OptFlux repository model iIT341: Lysine Biosynthesis
Organism: Helicobacter pylori 26695
6 reactions and 6 genes.

reaction | equation | compartment | EC | gene rule | PMID
dihydrodipicolinate synthase | L-Aspartate 4-semialdehyde + Pyruvate -> 2,3-Dihydrodipicolinate + H+ + 2 H2O | cytosol | 4.2.1.52 | HP1013 | -
dihydrodipicolinate reductase (NADPH) | 2,3-Dihydrodipicolinate + H+ + NADPH -> NADP+ + 2,3,4,5-Tetrahydrodipicolinate | cytosol | 1.3.1.26 | HP0510 | -
succinyl-diaminopimelate desuccinylase | H2O + N-Succinyl-LL-2,6-diaminoheptanedioate -> LL-2,6-Diaminoheptanedioate + Succinate | cytosol | 3.5.1.18 | HP0212 | -
diaminopimelate epimerase | LL-2,6-Diaminoheptanedioate <-> meso-2,6-Diaminoheptanedioate | cytosol | 5.1.1.7 | HP0566 | -
diaminopimelate decarboxylase | meso-2,6-Diaminoheptanedioate + H+ -> CO2 + L-Lysine | cytosol | 4.1.1.20 | HP0290 | -
succinyldiaminopimelate transaminase | 2-Oxoglutarate + N-Succinyl-LL-2,6-diaminoheptanedioate <-> L-Glutamate + N-Succinyl-2-L-amino-6-oxoheptanedioate | cytosol | 2.6.1.17 | HP0624 | -